SW620_Zielinski_2017_core (PhysiCelldFBA/dfba_sbml_models): Triacylglycerol Synthesis
Organism: Homo sapiens
4 reactions and 11 genes.
The model file names no subsystems; reactions are grouped by the subsystem or pathway that their identifiers have in BiGG, VMH, KEGG or MetaCyc, so a group may be only a fragment of its pathway.

reaction | equation | compartment | EC | gene rule | PMID
GPAM_hs: glycerol-3-phosphate acyltransferase | R total Coenzyme A + Glycerol 3-phosphate => lysophosphatidic acid (homo sapiens) + CoA | cytosol | - | GPAM | -
AGPAT1: 1-acylglycerol-3-phosphate O-acyltransferase 1 | R total 2 coenzyme A + lysophosphatidic acid (homo sapiens) => CoA + phosphatidic acid (homo sapiens) | cytosol | - | AGPAT4 or AGPAT5 or AGPAT3 or GPAT4 or AGPAT1 or AGPAT2 or AGPAT3 | -
PPAP: phosphatidic acid phosphatase | H2O + phosphatidic acid (homo sapiens) => diacylglycerol (homo sapiens) + Phosphate | cytosol | - | PLPP1 or PLPP1 or PLPP3 or PLPP2 | -
LPS2: lipase | diacylglycerol (homo sapiens) + H2O => R total + H+ + monoacylglycerol 2 (homo sapiens) | cytosol | - | LPL | -

Genes: AGPAT4, AGPAT5, AGPAT3, GPAT4, AGPAT1, AGPAT2, GPAM, LPL, PLPP1, PLPP3, PLPP2